Transport, extracellular in Enterococcus faecalis B1874 (part 1 of 2)
Subsystem of AGORA2 Enterococcus faecalis B1874, a genome-scale metabolic model of Enterococcus faecalis B1874, version 2.01. It holds 174 reactions and 182 genes.

- 1,5-Diaminopentane [cytosol] => 1,5-Diaminopentane [extracellular space]. 1,5-Diaminopentane (cadaverine) export, no gene assigned.
- 2-Oxobutanoate [extracellular space] + H+ [extracellular space] <=> 2-Oxobutanoate [cytosol] + H+ [cytosol]. 2-Oxobutanoate transport via proton symport, reversible, no gene assigned.
- 4-Aminobenzoate [extracellular space] + H+ [extracellular space] => 4-Aminobenzoate [cytosol] + H+ [cytosol]. 4-aminobenzoic acid transport via proton symport, no gene assigned.
- 5-Fluorouracil [extracellular space] <=> 5-Fluorouracil [cytosol]. 5-Fluorouracil transport via Faciliated Diffusion, no gene assigned.
- Acetaldehyde [extracellular space] <=> Acetaldehyde [cytosol]. Acetaldehyde Reversible Transport, no gene assigned.
- N-acetyl-D-glucosamine [extracellular space] + H+ [extracellular space] => N-acetyl-D-glucosamine [cytosol] + H+ [cytosol]. N-acetylglucosamine transport via proton symport irreversible, no gene assigned.
- N-acetyl-D-glucosamine [extracellular space] + Phosphoenolpyruvate [cytosol] => N-acetyl-D-glucosamine 6-phosphate(2-) [cytosol] + Pyruvate [cytosol]. N-Acetyl-D-glucosamine transport via PEP:Pyr PTS (EC 2.7.1.69), encoded by S9O_RS07595 and (S9O_RS06755 or S9O_RS11535 or S9O_RS06750) and (S9O_RS06750 or S9O_RS11535 or S9O_RS06755) and unknown gene.
- H+ [extracellular space] + Pyruvate [extracellular space] <=> H+ [cytosol] + Pyruvate [cytosol]. Transport of Pyruvate Reversible via Proton Symport, no gene assigned.
- (R)-Acetoin [extracellular space] <=> (R)-Acetoin [cytosol]. R acetoin diffusion, no gene assigned.
- Acetate [extracellular space] <=> Acetate [cytosol]. acetate transporter, no gene assigned.
- Adenine [extracellular space] + H+ [extracellular space] => Adenine [cytosol] + H+ [cytosol]. adenine transport in via proton symport, no gene assigned.
- Adenosine [extracellular space] + H+ [extracellular space] <=> Adenosine [cytosol] + H+ [cytosol]. Adenosine Transport Cnt3, no gene assigned.
- Adenosylcobalamin [extracellular space] + ATP [cytosol] + H2O [cytosol] => Adenosylcobalamin [cytosol] + ADP [cytosol] + H+ [cytosol] + phosphate [cytosol]. Adenosylcobalamin transport via ABC system, encoded by 1157353.3.1567_56.peg.
- L-alanyl-L-aspartate [extracellular space] + ATP [cytosol] + H2O [cytosol] => ADP [cytosol] + L-alanyl-L-aspartate [cytosol] + H+ [cytosol] + phosphate [cytosol]. L-alanyl-L-aspartate transport via ABC system, encoded by (S9O_RS08525 or S9O_RS19000) or (S9O_RS18990 or S9O_RS08515) or (S9O_RS19005 or S9O_RS08520) or (S9O_RS09325 or S9O_RS18680 or S9O_RS04535 or S9O_RS08500 or S9O_RS18985 or S9O_RS18870 or S9O_RS20415 or S9O_RS05490 or S9O_RS16845 or S9O_RS08045 or S9O_RS11525 or S9O_RS20035 or S9O_RS12835).
- L-alanyl-L-glutamine [extracellular space] + ATP [cytosol] + H2O [cytosol] => ADP [cytosol] + L-alanyl-L-glutamine [cytosol] + H+ [cytosol] + phosphate [cytosol]. L-alanyl-L-glutamine transport via ABC system, encoded by (S9O_RS19000 or S9O_RS08525) or (S9O_RS08515 or S9O_RS18990) or (S9O_RS08520 or S9O_RS19005) or (S9O_RS09325 or S9O_RS04535 or S9O_RS18680 or S9O_RS08500 or S9O_RS18870 or S9O_RS18985 or S9O_RS05490 or S9O_RS20415 or S9O_RS16845 or S9O_RS08045 or S9O_RS11525 or S9O_RS20035 or S9O_RS12835).
- L-alanyl-L-glutamate [extracellular space] + ATP [cytosol] + H2O [cytosol] => ADP [cytosol] + L-alanyl-L-glutamate [cytosol] + H+ [cytosol] + phosphate [cytosol]. L-alanyl-L-glutamate transport via ABC system, encoded by (S9O_RS08525 or S9O_RS19000) or (S9O_RS18990 or S9O_RS08515) or (S9O_RS19005 or S9O_RS08520) or (S9O_RS20035 or S9O_RS11525 or S9O_RS12835 or S9O_RS16845 or S9O_RS08045 or S9O_RS18985 or S9O_RS18870 or S9O_RS08500 or S9O_RS05490 or S9O_RS20415 or S9O_RS09325 or S9O_RS04535 or S9O_RS18680).
- L-alanylglycine [extracellular space] + ATP [cytosol] + H2O [cytosol] => ADP [cytosol] + L-alanylglycine [cytosol] + H+ [cytosol] + phosphate [cytosol]. L-alanylglycine transport via ABC system, encoded by (S9O_RS08525 or S9O_RS19000) or (S9O_RS08515 or S9O_RS18990) or (S9O_RS19005 or S9O_RS08520) or (S9O_RS12835 or S9O_RS20035 or S9O_RS11525 or S9O_RS08045 or S9O_RS16845 or S9O_RS05490 or S9O_RS20415 or S9O_RS18985 or S9O_RS18870 or S9O_RS08500 or S9O_RS04535 or S9O_RS18680 or S9O_RS09325).
- L-alanyl-L-histidine [extracellular space] + ATP [cytosol] + H2O [cytosol] => ADP [cytosol] + L-alanyl-L-histidine [cytosol] + H+ [cytosol] + phosphate [cytosol]. L-alanyl-L-histidine transport via ABC system, encoded by (S9O_RS08525 or S9O_RS19000) or (S9O_RS18990 or S9O_RS08515) or (S9O_RS08520 or S9O_RS19005) or (S9O_RS05490 or S9O_RS20415 or S9O_RS08500 or S9O_RS18870 or S9O_RS18985 or S9O_RS18680 or S9O_RS04535 or S9O_RS09325 or S9O_RS12835 or S9O_RS20035 or S9O_RS11525 or S9O_RS08045 or S9O_RS16845).
- L-alanyl-L-leucine [extracellular space] + ATP [cytosol] + H2O [cytosol] => ADP [cytosol] + L-alanyl-L-leucine [cytosol] + H+ [cytosol] + phosphate [cytosol]. L-alanyl-L-leucine transport via ABC system, encoded by (S9O_RS08525 or S9O_RS19000) or (S9O_RS08515 or S9O_RS18990) or (S9O_RS08520 or S9O_RS19005) or (S9O_RS20035 or S9O_RS11525 or S9O_RS12835 or S9O_RS16845 or S9O_RS08045 or S9O_RS18985 or S9O_RS18870 or S9O_RS08500 or S9O_RS05490 or S9O_RS20415 or S9O_RS09325 or S9O_RS04535 or S9O_RS18680).
- L-alanine [extracellular space] <=> L-alanine [cytosol]. Transport of Alanine via Pat4, encoded by 1157353.3.1054.peg.
- L-alanyl-L-threonine [extracellular space] + ATP [cytosol] + H2O [cytosol] => ADP [cytosol] + L-alanyl-L-threonine [cytosol] + H+ [cytosol] + phosphate [cytosol]. L-alanyl-L-threonine transport via ABC system, encoded by (S9O_RS08525 or S9O_RS19000) or (S9O_RS18990 or S9O_RS08515) or (S9O_RS08520 or S9O_RS19005) or (S9O_RS16845 or S9O_RS08045 or S9O_RS20035 or S9O_RS11525 or S9O_RS12835 or S9O_RS09325 or S9O_RS18680 or S9O_RS04535 or S9O_RS08500 or S9O_RS18985 or S9O_RS18870 or S9O_RS05490 or S9O_RS20415).
- Allantoin [extracellular space] + H+ [extracellular space] <=> Allantoin [cytosol] + H+ [cytosol]. Allatoin transport in via proton symport, encoded by S9O_RS19745 or S9O_RS18480.
- Arbutin [extracellular space] + Phosphoenolpyruvate [cytosol] => Arbutin 6-phosphate [cytosol] + Pyruvate [cytosol]. arbutin transport via PEP:Pyr PTS, encoded by (S9O_RS05605 or S9O_RS11965 or S9O_RS16265) and (S9O_RS11965 or S9O_RS16265 or S9O_RS05605) and S9O_RS07595 and unknown gene and (S9O_RS05605 or S9O_RS11965 or S9O_RS16265).
- L-arabinose [extracellular space] + ATP [cytosol] + H2O [cytosol] => ADP [cytosol] + L-arabinose [cytosol] + H+ [cytosol] + phosphate [cytosol]. L-arabinose transport via ABC system (EC 3.6.3.17), encoded by (S9O_RS14910 and S9O_RS14905 and S9O_RS14900) or S9O_RS08655.
- L-arginine [extracellular space] + ATP [cytosol] + H2O [cytosol] => ADP [cytosol] + L-arginine [cytosol] + H+ [cytosol] + phosphate [cytosol]. L-arginine transport via ABC system (EC 3.6.3.21), encoded by 1157353.3.238_30.peg or 1157353.3.855_30.peg.
- L-arginine [extracellular space] + Ornithine [cytosol] <=> L-arginine [cytosol] + Ornithine [extracellular space]. Y+Lat2 Utilized Transport, encoded by 1157353.3.148.peg.
- L-arginine [extracellular space] + H+ [extracellular space] => L-arginine [cytosol] + H+ [cytosol]. L arginine transport in via proton symport, no gene assigned.
- Arsenobetaine [extracellular space] + ATP [cytosol] + H2O [cytosol] => ADP [cytosol] + Arsenobetaine [cytosol] + H+ [cytosol] + phosphate [cytosol]. arsenobetaine transport in via ABC system, encoded by S9O_RS16460 and S9O_RS16455 and S9O_RS16460.
- L-asparagine [extracellular space] + H+ [extracellular space] <=> L-asparagine [cytosol] + H+ [cytosol]. L-asparagine reversible transport via proton symport, no gene assigned.
- L-aspartate [extracellular space] + H+ [extracellular space] <=> L-aspartate [cytosol] + H+ [cytosol]. L-aspartate reversible transport via proton symport, no gene assigned.
- calcium(2+) [extracellular space] + H+ [cytosol] => calcium(2+) [cytosol] + H+ [extracellular space]. Calcium transport via proton antiport, irreversible, no gene assigned.
- ATP [cytosol] + Cob(I)alamin [extracellular space] + H2O [cytosol] => ADP [cytosol] + Cob(I)alamin [cytosol] + H+ [cytosol] + phosphate [cytosol]. Cob(1)alamin transport via ABC system (EC 3.6.3.33), encoded by S9O_RS12120 and S9O_RS12110 and S9O_RS12115 and unknown gene.
- ATP [cytosol] + Cob(II)alamin [extracellular space] + H2O [cytosol] => ADP [cytosol] + Cob(II)alamin [cytosol] + H+ [cytosol] + phosphate [cytosol]. Cob(II)alamin transport via ABC system, encoded by S9O_RS12110 and S9O_RS12115 and S9O_RS12120.
- ATP [cytosol] + Cadmium [cytosol] + H2O [cytosol] => ADP [cytosol] + Cadmium [extracellular space] + H+ [cytosol] + phosphate [cytosol]. cadmium transport out via ABC system (EC 3.6.3.3, 3.6.3.46), encoded by S9O_RS10980 or S9O_RS07820 or S9O_RS08345 or S9O_RS16385.
- cellobiose [extracellular space] + Phosphoenolpyruvate [cytosol] => 6-Phospho-beta-D-glucosyl-(1,4)-D-glucose [cytosol] + Pyruvate [cytosol]. cellobiose transport via PEPPyr PTS, encoded by ((S9O_RS09015 or S9O_RS08170 or S9O_RS13110 or S9O_RS05710 or S9O_RS15075 or S9O_RS11595 or S9O_RS09045 or S9O_RS09805) and S9O_RS09040) or (S9O_RS09010 or S9O_RS09035 or S9O_RS09800 or S9O_RS12730).
- ATP [cytosol] + L-cysteinylglycine [extracellular space] + H2O [cytosol] => ADP [cytosol] + L-cysteinylglycine [cytosol] + H+ [cytosol] + phosphate [cytosol]. L-cysteinylglycine transport via ABC system, encoded by (S9O_RS19000 or S9O_RS08525) or (S9O_RS08515 or S9O_RS18990) or (S9O_RS19005 or S9O_RS08520) or (S9O_RS11525 or S9O_RS20035 or S9O_RS12835 or S9O_RS16845 or S9O_RS08045 or S9O_RS08500 or S9O_RS18870 or S9O_RS18985 or S9O_RS05490 or S9O_RS20415 or S9O_RS09325 or S9O_RS18680 or S9O_RS04535).
- ATP [cytosol] + Choline [extracellular space] + H2O [cytosol] => ADP [cytosol] + Choline [cytosol] + H+ [cytosol] + phosphate [cytosol]. choline transport via ABC system, encoded by S9O_RS08300 and S9O_RS08305 and S9O_RS08295 and S9O_RS08310.
- ATP [cytosol] + Choline sulfate [extracellular space] + H2O [cytosol] => ADP [cytosol] + Choline sulfate [cytosol] + H+ [cytosol] + phosphate [cytosol]. Choline ABC transport, encoded by S9O_RS08310 and S9O_RS08295 and S9O_RS08305 and S9O_RS08300.
- Citrate [extracellular space] + H+ [extracellular space] => Citrate [cytosol] + H+ [cytosol]. citrate transport in via proton symport, no gene assigned.
- CO2 [extracellular space] <=> CO2 [cytosol]. CO2 Transporter via Diffusion, no gene assigned.
- Co2+ [cytosol] <=> Co2+ [extracellular space]. cobalt transport in/out via permease (no H+), encoded by S9O_RS08885.
- ATP [cytosol] + L-Carnitine [extracellular space] + H2O [cytosol] => ADP [cytosol] + L-Carnitine [cytosol] + H+ [cytosol] + phosphate [cytosol]. L-carnitine transport via ABC system, encoded by S9O_RS08310 and S9O_RS08300 and S9O_RS08305 and S9O_RS08295.
- cytosine [extracellular space] + H+ [extracellular space] => cytosine [cytosol] + H+ [cytosol]. cytosine transport in via proton symport, encoded by S9O_RS19745.
- ATP [cytosol] + crotonobetaine [extracellular space] + H2O [cytosol] => ADP [cytosol] + crotonobetaine [cytosol] + H+ [cytosol] + phosphate [cytosol]. Crotono-betaine ABC transport, encoded by S9O_RS16455 and S9O_RS16460 and S9O_RS16460.
- L-cysteine [extracellular space] + H+ [extracellular space] <=> L-cysteine [cytosol] + H+ [cytosol]. L-cysteine reversible transport via proton symport, no gene assigned.
- ATP [cytosol] + Gemcitabine [extracellular space] + H2O [cytosol] => ADP [cytosol] + Gemcitabine [cytosol] + H+ [cytosol] + phosphate [cytosol]. Gemcitabine (2,2-difluorodeoxycytidine) Purine nucleoside ABC transporter, encoded by 1157353.3.175_22.peg or 1157353.3.176_22.peg or 1157353.3.177_23.peg or 1157353.3.178_24.peg or 1157353.3.179_25.peg.
- 2,2-Difluorodeoxyuridine [cytosol] => 2,2-Difluorodeoxyuridine [extracellular space]. 2,2-Difluorodeoxyuridine export, encoded by 1157353.3.175_22.peg or 1157353.3.176_22.peg or 1157353.3.177_23.peg or 1157353.3.178_24.peg or 1157353.3.179_25.peg.
- L-dopa [extracellular space] + Dopamine [cytosol] <=> L-dopa [cytosol] + Dopamine [extracellular space]. L-Dopa/Dopamine antiport, encoded by 1157353.3.608.peg.
- L-dopa [extracellular space] + Dopamine [cytosol] + H+ [cytosol] + Sodium [extracellular space] <=> L-dopa [cytosol] + Dopamine [extracellular space] + H+ [extracellular space] + Sodium [cytosol]. L-Dopa/Dopamine antiport via Na+ and proton, encoded by 1157353.3.609.peg.
- ATP [cytosol] + 2-deoxy-D-ribose [extracellular space] + H2O [cytosol] => ADP [cytosol] + 2-deoxy-D-ribose [cytosol] + H+ [cytosol] + phosphate [cytosol]. Deoxyribose transport via ABC system, encoded by unknown gene and S9O_RS18295 and unknown genes.
- Ethanolamine [extracellular space] + H+ [extracellular space] => Ethanolamine [cytosol] + H+ [cytosol]. Ethanolamine transport in via proton symport, encoded by S9O_RS12020.
- Ethanol [extracellular space] + H+ [extracellular space] <=> Ethanol [cytosol] + H+ [cytosol]. ethanol reversible transport via proton symport, no gene assigned.
- 5-Fluorocytosine [extracellular space] <=> 5-Fluorocytosine [cytosol]. 5-fluorocytosine transport via Faciliated Diffusion, no gene assigned.
- ATP [cytosol] + Fe2+ [extracellular space] + H2O [cytosol] => ADP [cytosol] + Fe2+ [cytosol] + H+ [cytosol] + phosphate [cytosol]. iron (II) transport via ABC system, encoded by S9O_RS06590.
- ATP [cytosol] + Fe3+ [extracellular space] + H2O [cytosol] => ADP [cytosol] + Fe3+ [cytosol] + H+ [cytosol] + phosphate [cytosol]. iron (III) transport via ABC system (EC 3.6.3.30), no gene assigned.
- ATP [cytosol] + Ferrichrome [extracellular space] + H2O [cytosol] => ADP [cytosol] + Ferrichrome [cytosol] + H+ [cytosol] + phosphate [cytosol]. Ferrichrome transport via ABC module, encoded by ((S9O_RS18885 or S9O_RS18890) and S9O_RS18875 and S9O_RS18880) or (unknown gene and S9O_RS04935 and unknown genes.
- ATP [cytosol] + Folate [cytosol] + H2O [cytosol] => ADP [cytosol] + Folate [extracellular space] + H+ [cytosol] + phosphate [cytosol]. Folate Transport by ABCa11, encoded by 1157353.3.900_25.peg.
- Folate [cytosol] => Folate [extracellular space]. Folate secretion, no gene assigned.
- Formate [extracellular space] + H+ [extracellular space] <=> Formate [cytosol] + H+ [cytosol]. formate transport in via proton symport, encoded by S9O_RS18815 or S9O_RS10910.
- D-Fructose [extracellular space] + Phosphoenolpyruvate [cytosol] => D-Fructose 1-phosphate [cytosol] + Pyruvate [cytosol]. D-fructose transport via PEP:Pyr PTS, encoded by unknown gene and S9O_RS07625 and S9O_RS07625 and S9O_RS07625 and S9O_RS07595.
- D-Fructose [extracellular space] <=> D-Fructose [cytosol]. Transport of D-Fructose via Uniport, no gene assigned.
- galactitol [extracellular space] + Phosphoenolpyruvate [cytosol] => Galactitol 1-phosphate [cytosol] + Pyruvate [cytosol]. Galactitol transport via PEP:Pyr PTS, encoded by unknown genes and S9O_RS07595 and unknown genes.
- ATP [cytosol] + D-Galactose [extracellular space] + H2O [cytosol] => ADP [cytosol] + D-Galactose [cytosol] + H+ [cytosol] + phosphate [cytosol]. D-galactose transport via ABC system (EC 3.6.3.17), no gene assigned.
- D-Galactose [extracellular space] <=> D-Galactose [cytosol]. Galactose Transport (Uniport), no gene assigned.
- D-Glucosamine [extracellular space] + Phosphoenolpyruvate [cytosol] => D-Glucosamine 6-phosphate [cytosol] + Pyruvate [cytosol]. D-glucosamine transport via PEP:Pyr PTS, encoded by S9O_RS07595 and unknown gene.
- ATP [cytosol] + gamma-butyrobetaine [extracellular space] + H2O [cytosol] => ADP [cytosol] + gamma-butyrobetaine [cytosol] + H+ [cytosol] + phosphate [cytosol]. gbbtn[c] ABC transport, encoded by S9O_RS16460 and S9O_RS16455 and S9O_RS16460.
- D-gluconate [extracellular space] + H+ [extracellular space] <=> D-gluconate [cytosol] + H+ [cytosol]. D-gluconate transport via proton symport, reversible, no gene assigned.
- ATP [cytosol] + D-glucose [extracellular space] + H2O [cytosol] => ADP [cytosol] + D-glucose [cytosol] + H+ [cytosol] + phosphate [cytosol]. D-glucose transport via ABC system (EC 3.6.3.17), encoded by (S9O_RS14905 and S9O_RS14900 and S9O_RS14910) or S9O_RS08655.
- D-glucose [extracellular space] + Phosphoenolpyruvate [cytosol] => D-Glucose 6-phosphate [cytosol] + Pyruvate [cytosol]. D-glucose transport via PEP:Pyr PTS, encoded by (S9O_RS15680 and unknown genes and S9O_RS15680 and S9O_RS07595 and unknown genes or ((S9O_RS04370 or S9O_RS08750) and (S9O_RS04370 or S9O_RS08750)).
- ATP [cytosol] + L-glutamine [extracellular space] + H2O [cytosol] => ADP [cytosol] + L-glutamine [cytosol] + H+ [cytosol] + phosphate [cytosol]. L-glutamine transport via ABC system (EC 3.6.3.21), encoded by 1157353.3.1601_24.peg.
- L-glutamate [extracellular space] + H+ [extracellular space] <=> L-glutamate [cytosol] + H+ [cytosol]. L-glutamate transport via proton symport, reversible, encoded by S9O_RS06165.
- ATP [cytosol] + Glycyl-L-asparagine [extracellular space] + H2O [cytosol] => ADP [cytosol] + Glycyl-L-asparagine [cytosol] + H+ [cytosol] + phosphate [cytosol]. Glycyl-L-asparagine transport via ABC system, encoded by (S9O_RS19000 or S9O_RS08525) or (S9O_RS18990 or S9O_RS08515) or (S9O_RS08520 or S9O_RS19005) or (S9O_RS20415 or S9O_RS05490 or S9O_RS08500 or S9O_RS18985 or S9O_RS18870 or S9O_RS18680 or S9O_RS04535 or S9O_RS09325 or S9O_RS12835 or S9O_RS20035 or S9O_RS11525 or S9O_RS08045 or S9O_RS16845).
- ATP [cytosol] + Glycyl-L-aspartate [extracellular space] + H2O [cytosol] => ADP [cytosol] + Glycyl-L-aspartate [cytosol] + H+ [cytosol] + phosphate [cytosol]. Glycyl-L-aspartate transport via ABC system, encoded by (S9O_RS08525 or S9O_RS19000) or (S9O_RS08515 or S9O_RS18990) or (S9O_RS08520 or S9O_RS19005) or (S9O_RS12835 or S9O_RS11525 or S9O_RS20035 or S9O_RS08045 or S9O_RS16845 or S9O_RS05490 or S9O_RS20415 or S9O_RS08500 or S9O_RS18870 or S9O_RS18985 or S9O_RS18680 or S9O_RS04535 or S9O_RS09325).
- ATP [cytosol] + glycine betaine [extracellular space] + H2O [cytosol] => ADP [cytosol] + glycine betaine [cytosol] + H+ [cytosol] + phosphate [cytosol]. Glycine betaine transport via ABC system, encoded by (S9O_RS16460 and S9O_RS16460 and S9O_RS16455) or S9O_RS07415 or S9O_RS07420 or S9O_RS16455.
- ATP [cytosol] + Gly-Cys [extracellular space] + H2O [cytosol] => ADP [cytosol] + Gly-Cys [cytosol] + H+ [cytosol] + phosphate [cytosol]. Gly-Cys ABC transporter, encoded by (S9O_RS19000 or S9O_RS08525) or (S9O_RS08515 or S9O_RS18990) or (S9O_RS19005 or S9O_RS08520) or (S9O_RS04535 or S9O_RS18680 or S9O_RS09325 or S9O_RS05490 or S9O_RS20415 or S9O_RS18985 or S9O_RS18870 or S9O_RS08500 or S9O_RS08045 or S9O_RS16845 or S9O_RS12835 or S9O_RS20035 or S9O_RS11525).
- Glycerol [cytosol] <=> Glycerol [extracellular space]. Glycerol Transport via Channel, encoded by S9O_RS13465 or S9O_RS13000.
- ATP [cytosol] + Glycyl-L-glutamine [extracellular space] + H2O [cytosol] => ADP [cytosol] + Glycyl-L-glutamine [cytosol] + H+ [cytosol] + phosphate [cytosol]. Glycyl-L-glutamine transport via ABC system, encoded by (S9O_RS08525 or S9O_RS19000) or (S9O_RS08515 or S9O_RS18990) or (S9O_RS08520 or S9O_RS19005) or (S9O_RS16845 or S9O_RS08045 or S9O_RS20035 or S9O_RS11525 or S9O_RS12835 or S9O_RS09325 or S9O_RS04535 or S9O_RS18680 or S9O_RS08500 or S9O_RS18985 or S9O_RS18870 or S9O_RS20415 or S9O_RS05490).
- ATP [cytosol] + Glycyl-L-glutamate [extracellular space] + H2O [cytosol] => ADP [cytosol] + Glycyl-L-glutamate [cytosol] + H+ [cytosol] + phosphate [cytosol]. Glycyl-L-glutamate transport via ABC system, encoded by (S9O_RS08525 or S9O_RS19000) or (S9O_RS08515 or S9O_RS18990) or (S9O_RS08520 or S9O_RS19005) or (S9O_RS11525 or S9O_RS20035 or S9O_RS12835 or S9O_RS16845 or S9O_RS08045 or S9O_RS18870 or S9O_RS18985 or S9O_RS08500 or S9O_RS05490 or S9O_RS20415 or S9O_RS09325 or S9O_RS04535 or S9O_RS18680).
- Glycylleucine [extracellular space] + H+ [extracellular space] => Glycylleucine [cytosol] + H+ [cytosol]. Transport of Glycylleucine by the Apical Pept1 Amino Acid Transporters, encoded by (S9O_RS19000 or S9O_RS08525) or (S9O_RS08515 or S9O_RS18990) or (S9O_RS08520 or S9O_RS19005) or (S9O_RS18870 or S9O_RS18985 or S9O_RS08500 or S9O_RS20415 or S9O_RS05490 or S9O_RS09325 or S9O_RS18680 or S9O_RS04535 or S9O_RS20035 or S9O_RS11525 or S9O_RS12835 or S9O_RS16845 or S9O_RS08045).
- ATP [cytosol] + Glycyl-L-methionine [extracellular space] + H2O [cytosol] => ADP [cytosol] + Glycyl-L-methionine [cytosol] + H+ [cytosol] + phosphate [cytosol]. Glycyl-L-methionine transport via ABC system, encoded by (S9O_RS19000 or S9O_RS08525) or (S9O_RS08515 or S9O_RS18990) or (S9O_RS19005 or S9O_RS08520) or (S9O_RS09325 or S9O_RS18680 or S9O_RS04535 or S9O_RS18870 or S9O_RS18985 or S9O_RS08500 or S9O_RS05490 or S9O_RS20415 or S9O_RS16845 or S9O_RS08045 or S9O_RS20035 or S9O_RS11525 or S9O_RS12835).